Transport, mitochondria in an organism or community that the file does not name
Subsystem of Model Exported from COBRA Toolbox (computer-aided-biotech/iMN22HE), a genome-scale metabolic model of an organism or community that the file does not name. It holds 2 reactions.
The model file names no subsystems; reactions are grouped by the subsystem or pathway that their identifiers have in BiGG, VMH, KEGG or MetaCyc, so a group may be only a fragment of its pathway.

Boundary reactions, extracellular or extracellular , leaves the system: Biotin.

Boundary reactions, extracellular or extracellular , both ways: Phosphate.